Reactions with no subsystem in Sulfolobus islandicus (strain L.D.8.5 / Lassen #2) (part 2 of 3)
Subsystem of Path2Models BMID000000140850, a genome-scale metabolic model of Sulfolobus islandicus (strain L.D.8.5 / Lassen #2). It holds 319 reactions and 315 genes.

- H(+) + H2O + chlorite + an oxidized electron acceptor ⇌ AH2 + chlorate in the intracellular. Chlorite:acceptor oxidoreductase (EC 1.97.1.1), no gene assigned.
- pyruvate + AH2 ⇌ (S)-lactate + an oxidized electron acceptor in the intracellular. MNXR62000_i, encoded by MetaCyc_GHS5_487_MONOMER.
- (S)-lactate + 2 ferricytochrome c ⇌ 2 a reduced c-type cytochrome + pyruvate in the intracellular. MNXR61999_i (EC 1.1.2.3), encoded by MetaCyc_GHS5_487_MONOMER.
- 2 H2O + 4 ferricytochrome c ⇌ 4 a reduced c-type cytochrome + dioxygen in the intracellular. MNXR61914_i (EC 1.9.3.1), encoded by MetaCyc_GHS5_2693_MONOMER or MetaCyc_GHS5_2970_MONOMER or MetaCyc_GHS5_2971_MONOMER.
- 2 Fe(2+) + 2 dioxygen ⇌ 2 Fe(3+) + 2 superoxide in the intracellular. MNXR22215_i, no gene assigned.
- H(+) + Fe(2+) + hydrogen peroxide ⇌ Fe(3+) + H2O + hydroxyl in the intracellular. MNXR62621_i, no gene assigned.
- H(+) + 8-oxo-dGTP ⇌ dGTP(3-) + hydroxyl in the intracellular. MNXR62372_i, no gene assigned.
- H(+) + 8-oxo-GTP ⇌ GTP + hydroxyl in the intracellular. MNXR62371_i, no gene assigned.
- 2 H(+) + 2 superoxide ⇌ hydrogen peroxide + dioxygen in the intracellular. superoxide:superoxide oxidoreductase (EC 1.15.1.1), encoded by MetaCyc_GHS5_2042_MONOMER.
- 2 plastoquinol-9 + dioxygen ⇌ 2 plastoquinone-9 + 2 H2O + 4 hnu in the intracellular. MNXR26753_i (EC 1.10.3.9), encoded by MetaCyc_GHS5_2030_MONOMER or MetaCyc_GHS5_2035_MONOMER.
- H(+) + dioxygen + NADPH + methane ⇌ methanol + H2O + NADP(+) in the intracellular. methane,NADPH:oxygen oxidoreductase (hydroxylating) (EC 1.14.13.25, 1.14.18.3), encoded by MetaCyc_GHS5_407_MONOMER or MetaCyc_GHS5_412_MONOMER.
- H(+) + NADPH + malonyl-CoA ⇌ CoA + 3-oxopropanoate + NADP(+) in the intracellular. MNXR63651_i (EC 1.2.1.75), encoded by MetaCyc_GHS5_3124_MONOMER.
- H(+) + N-acetyl-L-2-aminoadipate 6-phosphate + NADPH ⇌ N-acetyl-L-2-aminoadipate semialdehyde + NADP(+) + phosphate in the intracellular. MNXR22677_i, encoded by MetaCyc_GHS5_2254_MONOMER.
- H(+) + NADPH + 2,5-diamino-4-hydroxy-6-(5-phosphonatoribosylamino)pyrimidine(3-) ⇌ NADP(+) + 2,5-diamino-6-(5-phospho-D-ribitylamino)pyrimidin-4(3H)-one in the intracellular. MNXR55299_i (EC 1.1.1.302), encoded by MetaCyc_GHS5_428_MONOMER.
- H(+) + H2O + 2,5-diamino-6-(5-phospho-D-ribitylamino)pyrimidin-4(3H)-one ⇌ 5-amino-6-(5-phospho-D-ribitylamino)uracil + NH4(+) in the intracellular. MNXR55300_i (EC 3.5.4.-), no gene assigned.
- H2O + dioxygen + an alkylamine ⇌ H(+) + NH4(+) + hydrogen peroxide + aldehyde in the intracellular. RCH2NH2:oxygen oxidoreductase(deaminating)(flavin-containing) (EC 1.4.3.10, 1.4.3.12, 1.4.3.21, 1.4.3.22, 1.4.3.4, 1.4.3.5, 1.4.3.8), encoded by MetaCyc_GHS5_3009_MONOMER.
- a [glycine-cleavage complex H protein] N6-aminomethyldihydrolipoyl-L-lysine + (6S)-5,6,7,8-tetrahydrofolate ⇌ a [glycine-cleavage complex H protein] N6-dihydrolipoyl-L-lysine + NH4(+) + (6R)-5,10-methylenetetrahydrofolate in the intracellular. MNXR20390_i (EC 2.1.2.10), encoded by MetaCyc_GHS5_1394_MONOMER.
- H(+) + NADH(2-) + a [glycine-cleavage complex H protein] N6-lipoyl-L-lysine ⇌ a [glycine-cleavage complex H protein] N6-dihydrolipoyl-L-lysine + NAD(+) in the intracellular. MNXR23378_i (EC 1.8.1.4), no gene assigned.
- DNA + NAD(+) + (deoxynucleotides)(m) ⇌ AMP + beta-nicotinamide D-ribonucleotide + (deoxynucleotides)(m) in the intracellular. MNXR61938_i (EC 6.5.1.2), encoded by MetaCyc_GHS5_2212_MONOMER.
- diphosphate(3-) + AMP + deoxyribonucleotide ⇌ deoxyribonucleotide + ATP + (deoxynucleotides)(m) in the intracellular. MNXR61937_i (EC 6.5.1.1), encoded by MetaCyc_GHS5_2212_MONOMER.
- H2O + nicotinamide + ADP ribose 1'',2''-cyclic phosphate + an uncharged tRNA ⇌ NAD(+) + a 2'-phospho-[ligated tRNA] in the intracellular. MNXR19554_i (EC 2.7.1.160), no gene assigned.
- diphosphate(3-) + AMP + a 2'-phospho-[ligated tRNA] ⇌ a 5' half-tRNA molecule with a 2',3' cyclic phosphate on its 3' end + ATP + a 3' half-tRNA molecule with a hydroxyl on its 5' end in the intracellular. MNXR21892_i (EC 6.5.1.-), no gene assigned.
- a polycistronic tRNA precursor ⇌ a 5' half-tRNA molecule with a 2',3' cyclic phosphate on its 3' end + a tRNA intron + a 3' half-tRNA molecule with a hydroxyl on its 5' end in the intracellular. MNXR19678_i (EC 3.1.27.9), encoded by MetaCyc_GHS5_1919_MONOMER.
- a 3' half-tRNA molecule with a hydroxyl on its 5' end ⇌ a ligated tRNA in the intracellular. MNXR24190_i (EC 6.5.1.-), encoded by MetaCyc_GHS5_1272_MONOMER.
- H(+) + NADH(2-) + an [eIF5A-precursor]-N-(4-aminobutylidene)-lysine ⇌ an [eIF5A-precursor]-deoxyhypusine + NAD(+) in the intracellular. [eIF5A-precursor]-deoxyhypusine:NAD+ oxidoreductase (EC 2.5.1.46), encoded by MetaCyc_GHS5_1346_MONOMER.
- H(+) + an [eIF5A-precursor]-deoxyhypusine + propane-1,3-diamine ⇌ spermidine(3+) + an [eIF5A-precursor]-lysine in the intracellular. MNXR19533_i (EC 2.5.1.46), encoded by MetaCyc_GHS5_1346_MONOMER.
- an [eIF5A-precursor]-lysine + a [protein]-N-(4-aminobutylidene)-lysine ⇌ a [protein]-L-lysine + an [eIF5A-precursor]-N-(4-aminobutylidene)-lysine in the intracellular. MNXR62977_i, encoded by MetaCyc_GHS5_1346_MONOMER.
- H(+) + propane-1,3-diamine + a [protein]-N-(4-aminobutylidene)-lysine ⇌ N-[(E)-4-ammoniobutylidene]propane-1,3-diaminium + a [protein]-L-lysine in the intracellular. MNXR62976_i, encoded by MetaCyc_GHS5_1346_MONOMER.
- H(+) + NADH(2-) + N-[(E)-4-ammoniobutylidene]propane-1,3-diaminium ⇌ spermidine(3+) + NAD(+) in the intracellular. spermidine:NAD+ oxidoreductase (EC 2.5.1.46), encoded by MetaCyc_GHS5_1346_MONOMER.
- H(+) + NADH(2-) + FMNH2 + dioxygen ⇌ 5,6-dimethylbenzimidazole + D-erythrose 4-phosphate(2-) + unknown + NAD(+) in the intracellular. MNXR23444_i (EC 1.14.99.40), encoded by MetaCyc_GHS5_3068_MONOMER.
- CoA + (S)-3-methyl-2-oxovalerate + NAD(+) ⇌ NADH(2-) + CO(2) + 2-methylbutanoyl-CoA in the intracellular. (S)-3-methyl-2-oxopentanoate:NAD+ 2-oxidoreductase (CoA-methylbutanoylating) (EC 1.2.1.-, 1.2.1.25), encoded by MetaCyc_GHS5_986_MONOMER.
- an oxidized electron-transfer flavoprotein + 2-methylbutanoyl-CoA ⇌ a reduced electron-transfer flavoprotein + 2-methylbut-2-enoyl-CoA in the intracellular. MNXR36760_i (EC 1.3.8.5), no gene assigned.
- crotonoyl-CoA(4-) + a reduced electron-transfer flavoprotein ⇌ an oxidized electron-transfer flavoprotein + butanoyl-CoA in the intracellular. MNXR20180_i (EC 1.3.8.1), encoded by MetaCyc_GHS5_2748_MONOMER.
- 2-methylbutanoyl-CoA + an [apo BCAA dehydrogenase E2 protein] N6-dihydrolipoyl-L-lysine ⇌ [lipoamide acyltransferase] N6-S-[2-methylbutanoyl]dihydrolipoyl-L-lysine + CoA in the intracellular. MNXR37192_i (EC 2.3.1.168), no gene assigned.
- (S)-3-methyl-2-oxovalerate + an [apo BCAA dehydrogenase E2 protein] N6-lipoyl-L-lysine ⇌ [lipoamide acyltransferase] N6-S-[2-methylbutanoyl]dihydrolipoyl-L-lysine + CO(2) in the intracellular. MNXR20554_i (EC 1.2.4.4), no gene assigned.
- H(+) + a 2(R)-hydroperoxy fatty acid ⇌ CO(2) + H2O + fatty aldehyde in the intracellular. MNXR63219_i, no gene assigned.
- CO(2) + phosphoenolpyruvate + IDP ⇌ ITP(3-) + oxaloacetate in the intracellular. MNXR62608_i (EC 4.1.1.32), encoded by MetaCyc_GHS5_421_MONOMER.
- a menaquinol + oxaloacetate ⇌ a menaquinone + (S)-malate in the intracellular. MNXR52452_i (EC 1.1.5.4), no gene assigned.
- succinate(2-) + a menaquinone ⇌ a menaquinol + fumarate(2-) in the intracellular. MNXR52112_i (EC 1.3.5.4), encoded by MetaCyc_GHS5_161_MONOMER.
- L-canavanine + fumarate(2-) ⇌ canavaninosuccinate in the intracellular. MNXR22505_i (EC 4.3.2.1), encoded by MetaCyc_GHS5_1692_MONOMER.
- H(+) + canavaninosuccinate + diphosphate(3-) + AMP ⇌ O-ureidohomoserine + ATP + L-aspartate(1-) in the intracellular. MNXR20784_i (EC 6.3.4.5), encoded by MetaCyc_GHS5_1693_MONOMER.
- carbamoyl phosphate(2-) + L-canaline ⇌ O-ureidohomoserine + phosphate in the intracellular. MNXR23556_i (EC 2.1.3.-), encoded by MetaCyc_GHS5_1437_MONOMER.
- H(+) + succinate(2-) + Iminoaspartate ⇌ L-aspartate(1-) + fumarate(2-) in the intracellular. MNXR55084_i (EC 1.4.3.-, 1.4.3.16), encoded by MetaCyc_GHS5_1314_MONOMER.
- succinate(2-) + L-glutamine residue ⇌ an ubiquinol + fumarate(2-) in the intracellular. MNXR64189_i (EC 1.3.5.1), encoded by MetaCyc_GHS5_160_MONOMER or MetaCyc_GHS5_163_MONOMER.
- L-glutamine residue + sn-glycerol 3-phosphate(2-) ⇌ an ubiquinol + glycerone phosphate in the intracellular. MNXR63900_i (EC 1.1.5.3), no gene assigned.
- H(+) + NADH(2-) + L-glutamine residue ⇌ an ubiquinol + NAD(+) in the intracellular. MNXR63912_i (EC 1.6.5.3, 1.6.5.9), encoded by MetaCyc_GHS5_2027_MONOMER or MetaCyc_GHS5_2028_MONOMER or MetaCyc_GHS5_2030_MONOMER or MetaCyc_GHS5_2033_MONOMER or MetaCyc_GHS5_2035_MONOMER.
- 5 H(+) + NADH(2-) + L-glutamine residue ⇌ 4 H(+) + an ubiquinol + NAD(+) in the intracellular. MNXR62045_i (EC 1.6.5.3), encoded by MetaCyc_GHS5_1294_MONOMER or MetaCyc_GHS5_2027_MONOMER or MetaCyc_GHS5_2028_MONOMER or MetaCyc_GHS5_2029_MONOMER or MetaCyc_GHS5_2030_MONOMER or MetaCyc_GHS5_2031_MONOMER or MetaCyc_GHS5_2033_MONOMER or MetaCyc_GHS5_2035_MONOMER.
- (S)-dihydroorotate + L-glutamine residue ⇌ an ubiquinol + orotate in the intracellular. MNXR63948_i (EC 1.3.5.2, 1.3.99.11), encoded by MetaCyc_GHS5_1719_MONOMER.
- 3 H(+) + 2 NADH(2-) + L-histidine zwitterion ⇌ L-histidinol(1+) + H2O + 2 NAD(+) in the intracellular. L-Histidinol:NAD+ oxidoreductase (EC 1.1.1.23), encoded by MetaCyc_GHS5_1732_MONOMER.
- H(+) + NADH(2-) + a [2-oxoglutarate dehydrogenase E2 protein] N6-lipoyl-L-lysine ⇌ a [2-oxoglutarate dehydrogenase E2 protein] N6-dihydrolipoyl-L-lysine + NAD(+) in the intracellular. MNXR22917_i (EC 1.8.1.4), no gene assigned.
- H(+) + a [2-oxoglutarate dehydrogenase E2 protein] N6-dihydrolipoyl-L-lysine + succinyl-CoA ⇌ CoA + a [2-oxoglutarate dehydrogenase E2 protein] N6-S-succinyldihydrolipoyl-L-lysine in the intracellular. MNXR63852_i (EC 2.3.1.61), no gene assigned.
- 2 H(+) + a [2-oxoglutarate dehydrogenase E2 protein] N6-lipoyl-L-lysine + 2-oxoglutarate ⇌ a [2-oxoglutarate dehydrogenase E2 protein] N6-S-succinyldihydrolipoyl-L-lysine + CO(2) in the intracellular. MNXR19607_i (EC 1.2.4.2), no gene assigned.
- H(+) + a reduced hydrogenase 3 + CO(2) ⇌ an oxidized hydrogenase 3 + formate in the intracellular. MNXR22038_i, encoded by MetaCyc_GHS5_1287_MONOMER or MetaCyc_GHS5_2785_MONOMER.
- 2 H(+) + a reduced hydrogenase 3 ⇌ an oxidized hydrogenase 3 + H2 in the intracellular. MNXR62576_i, no gene assigned.
- H2O + GTP ⇌ H(+) + formate + 7,8-dihydroneopterin 3'-triphosphate(4-) in the intracellular. GTP 7,8-8,9-dihydrolase (EC 3.5.4.16), encoded by MetaCyc_GHS5_1994_MONOMER.
- 3 H(+) + 5'-deoxyadenosine + formate + L-methionine zwitterion + 4-amino-2-methyl-5-phosphonatomethylpyrimidine(2-) + carbon monoxide ⇌ S-adenosyl-L-methionine + 5-amino-1-(5-phosphonato-D-ribosyl)imidazol-3-ium in the intracellular. MNXR57577_i (EC 4.1.99.17), no gene assigned.
- precorrin-7: C44H52N4O14 + S-adenosyl-L-methionine ⇌ precorrin-8X(7-) + S-adenosyl-L-homocysteine + 2 H(+) in the intracellular. RXN-13826, encoded by MetaCyc_GHS5_107_MONOMER or MetaCyc_GHS5_111_MONOMER.
- precorrin-6B + S-adenosyl-L-methionine ⇌ precorrin-7: C44H52N4O14 + S-adenosyl-L-homocysteine + CO(2) + 3 H(+) in the intracellular. RXN-13824, encoded by MetaCyc_GHS5_107_MONOMER or MetaCyc_GHS5_111_MONOMER.
- H(+) + S-adenosyl-L-homocysteine + a protein L-β-isoaspartate α-methyl ester ⇌ S-adenosyl-L-methionine + a [protein]-L-β-isoaspartate in the intracellular. MNXR19361_i (EC 2.1.1.77), encoded by MetaCyc_GHS5_1932_MONOMER or MetaCyc_GHS5_3036_MONOMER.
- S-adenosyl-L-homocysteine + a methylated ribosomal protein L11 ⇌ S-adenosyl-L-methionine + a non-methylated ribosomal protein L11 in the intracellular. MNXR24277_i, encoded by MetaCyc_GHS5_1772_MONOMER.
- H(+) + 5-phosphoribosyl diphosphate + 4-aminobenzoate ⇌ diphosphate(3-) + CO(2) + 4-(β-D-ribofuranosyl)aminobenzene-5'-phosphate in the intracellular. MNXR55114_i (EC 2.4.2.-), encoded by MetaCyc_GHS5_1988_MONOMER.
- 2-Amino-4-hydroxy-6-hydroxymethyl-7,8-dihydropteridine diphosphate + 4-(β-D-ribofuranosyl)aminobenzene-5'-phosphate ⇌ 2 H(+) + diphosphate(3-) + 7,8-H2pterin-6-yl-methyl-4-(β-D-ribofuranosyl)aminobenzene 5'-phosphate in the intracellular. MNXR55232_i, encoded by MetaCyc_GHS5_213_MONOMER.
- H2O + ribonucleoside triphosphate ⇌ H(+) + diphosphate(3-) + a nucleoside monophosphate in the intracellular. MNXR36946_i (EC 3.6.1.19), encoded by MetaCyc_GHS5_2426_MONOMER.
- H2O + a dinucleotide (nucleic acid) ⇌ 2 H(+) + 2 a nucleoside monophosphate in the intracellular. MNXR62054_i (EC 3.6.1.9), encoded by MetaCyc_GHS5_219_MONOMER or MetaCyc_GHS5_2216_MONOMER.
- DNA ⇌ a nucleoside monophosphate in the intracellular. MNXR37948_i (EC 3.1.11.-), encoded by MetaCyc_GHS5_1774_MONOMER.
- a nucleoside monophosphate ⇌ RNase II degradation substrate mRNA in the intracellular. MNXR36848_i (EC 3.1.13.1), encoded by MetaCyc_GHS5_1269_MONOMER.
- a tRNA precursor with a 5' extension and a long 3' trailer ⇌ a tRNA precursor with a 5' extension and a short 3' extension + a nucleoside monophosphate in the intracellular. MNXR37998_i (EC 3.1.13.1), encoded by MetaCyc_GHS5_1269_MONOMER.
- a tRNA precursor with a 5' extension and a short 3' extension ⇌ a single-stranded RNA + a tRNA precursor with a short 3' extension in the intracellular. MNXR19665_i (EC 3.1.26.5), encoded by MetaCyc_GHS5_42_MONOMER or MetaCyc_GHS5_1269_MONOMER or MetaCyc_GHS5_1596_MONOMER.
- a tRNA precursor with a 5' extension ⇌ a single-stranded RNA + an uncharged tRNA in the intracellular. MNXR24308_i (EC 3.1.26.5), encoded by MetaCyc_GHS5_42_MONOMER or MetaCyc_GHS5_1269_MONOMER or MetaCyc_GHS5_1596_MONOMER.
- RNase E degradation substrate mRNA ⇌ a single-stranded RNA in the intracellular. MNXR19661_i (EC 3.1.26.12), encoded by MetaCyc_GHS5_1269_MONOMER.
- RNase E mRNA processing substrate ⇌ RNase E processing product mRNA + a single-stranded RNA in the intracellular. MNXR24321_i (EC 3.1.26.12), encoded by MetaCyc_GHS5_1269_MONOMER.
- 5S rRNA + 2 a single-stranded RNA ⇌ 9S rRNA in the intracellular. MNXR24322_i (EC 3.1.26.12), encoded by MetaCyc_GHS5_1269_MONOMER.
- RNase III mRNA processing substrate ⇌ RNase III processing product mRNA + 2 a single-stranded RNA in the intracellular. MNXR19663_i (EC 3.1.26.3), encoded by MetaCyc_GHS5_1269_MONOMER.
- RNase G degradation substrate mRNA ⇌ 2 a single-stranded RNA in the intracellular. MNXR24323_i (EC 3.1.26.12), encoded by MetaCyc_GHS5_1269_MONOMER.
- a polycistronic tRNA precursor ⇌ a tRNA precursor with a 5' extension and a short 3' extension + a polycistronic tRNA precursor in the intracellular. MNXR24313_i (EC 3.1.26.12), encoded by MetaCyc_GHS5_1269_MONOMER.
- a polycistronic tRNA precursor ⇌ a polycistronic tRNA precursor + a tRNA precursor with a 5' extension and a long 3' trailer in the intracellular. MNXR24306_i (EC 3.1.26.12), encoded by MetaCyc_GHS5_1269_MONOMER.
- 4-hydroxybenzoate + all-trans-Heptaprenyl diphosphate ⇌ diphosphate(3-) + 3-heptaprenyl-4-hydroxybenzoate in the intracellular. MNXR63715_i (EC 2.5.1.39), encoded by MetaCyc_GHS5_2275_MONOMER.
- H(+) + diphosphate(3-) + 3-decaprenyl-4-hydroxybenzoate ⇌ 4-hydroxybenzoate + all-trans-decaprenyl diphosphate in the intracellular. MNXR56197_i (EC 2.5.1.39), encoded by MetaCyc_GHS5_2275_MONOMER.
- 4-hydroxybenzoate + a polyisoprenyl diphosphate ⇌ diphosphate(3-) + a 4-hydroxy-3-polyprenylbenzoate in the intracellular. MNXR21421_i (EC 2.5.1.39), encoded by MetaCyc_GHS5_2275_MONOMER.
- diphosphate(3-) + RNA ⇌ RNA + ribonucleoside triphosphate in the intracellular. MNXR14612_i (EC 2.7.7.48, 2.7.7.6), encoded by MetaCyc_GHS5_1406_MONOMER or MetaCyc_GHS5_1585_MONOMER or MetaCyc_GHS5_1913_MONOMER or MetaCyc_GHS5_1941_MONOMER or MetaCyc_GHS5_1942_MONOMER or MetaCyc_GHS5_2084_MONOMER or MetaCyc_GHS5_2134_MONOMER or MetaCyc_GHS5_2136_MONOMER.
- RNA + H2O ⇌ a 3' phosphooligonucleotide + nucleoside 3'-phosphate in the intracellular. MNXR61660_i (EC 3.1.27.1, 3.1.27.5), encoded by MetaCyc_GHS5_1269_MONOMER.
- H(+) + ATP + ribonucleoside diphosphate ⇌ ribonucleoside triphosphate + ADP in the intracellular. ATP:nucleoside-diphosphate phosphotransferase (EC 2.7.4.6), encoded by MetaCyc_GHS5_2132_MONOMER.
- thioredoxin + ribonucleoside triphosphate ⇌ thioredoxin disulfide + H2O + 2'-deoxyribonucleoside triphosphate in the intracellular. 2'-Deoxyribonucleoside triphosphate:oxydized-thioredoxin 2'-oxidoreductase (EC 1.17.4.2), encoded by MetaCyc_GHS5_296_MONOMER.
- 2'-deoxyribonucleoside triphosphate + DNA ⇌ diphosphate(3-) + DNA in the intracellular. Deoxynucleoside triphosphate:DNA deoxynucleotidyltransferase (EC 2.7.7.31, 2.7.7.49, 2.7.7.7), encoded by MetaCyc_GHS5_1774_MONOMER.
- H(+) + MoO2-molybdopterin cofactor + GTP ⇌ diphosphate(3-) + Mo(VI)-molybdopterin guanine dinucleotide in the intracellular. MNXR63860_i (EC 2.7.7.77), encoded by MetaCyc_GHS5_1658_MONOMER or MetaCyc_GHS5_1660_MONOMER.
- diphosphate(3-) + Cyclic-Phosphate-Terminated-RNAs + AMP ⇌ 3-Prime-Phosphate-Terminated-RNAs + ATP in the intracellular. MNXR20777_i (EC 6.5.1.4), encoded by MetaCyc_GHS5_241_MONOMER.
- H(+) + 2 phosphate ⇌ diphosphate(3-) + H2O in the intracellular. diphosphate phosphohydrolase (EC 3.6.1.1), encoded by MetaCyc_GHS5_188_MONOMER.
- diphosphate(3-) + AMP + octanoyl-CoA(4-) ⇌ CoA + ATP + octanoate in the intracellular. MNXR2041_i (EC 6.2.1.2, 6.2.1.3), no gene assigned.
- caprate + CoA + ATP ⇌ diphosphate(3-) + AMP + decanoyl-CoA in the intracellular. MNXR1994_i (EC 6.2.1.3), no gene assigned.
- a biotinylated [BCCP monomer] + diphosphate(3-) + AMP ⇌ a [biotin-carboxyl-carrier protein monomer] + ATP + biotin in the intracellular. MNXR20176_i (EC 6.3.4.15), encoded by MetaCyc_GHS5_1017_MONOMER or MetaCyc_GHS5_1204_MONOMER or MetaCyc_GHS5_1249_MONOMER or MetaCyc_GHS5_1671_MONOMER or MetaCyc_GHS5_2494_MONOMER.
- thioredoxin ⇌ thioredoxin disulfide + 2 e(-) in the intracellular. MNXR64198_i, no gene assigned.
- thioredoxin + ribonucleoside diphosphate ⇌ thioredoxin disulfide + H2O + 2'-deoxyribonucleoside diphosphate in the intracellular. 2'-Deoxyribonucleoside diphosphate:oxidized-thioredoxin 2'-oxidoreductase (EC 1.17.4.1), encoded by MetaCyc_GHS5_296_MONOMER or MetaCyc_GHS5_1383_MONOMER.
- H(+) + thioredoxin disulfide + HSO(3)(-) + hydrogen sulfide ⇌ thioredoxin + trioxidosulfanidosulfate(1-) in the intracellular. MNXR63944_i (EC 2.8.1.-), encoded by MetaCyc_GHS5_1297_MONOMER.
- H(+) + pyruvate + a [pyruvate dehydrogenase E2 protein] N6-lipoyl-L-lysine ⇌ CO(2) + a [pyruvate dehydrogenase E2 protein] N6-S-acetyldihydrolipoyl-L-lysine in the intracellular. MNXR24112_i (EC 1.2.4.1), encoded by MetaCyc_GHS5_2851_MONOMER.
- Thiamine diphosphate + a [pyruvate dehydrogenase E2 protein] N6-S-acetyldihydrolipoyl-L-lysine ⇌ a [pyruvate dehydrogenase E2 protein] N6-lipoyl-L-lysine + 2-Hydroxyethyl-ThPP in the intracellular. MNXR62612_i, encoded by MetaCyc_GHS5_2851_MONOMER.
- H(+) + NADH(2-) + a [pyruvate dehydrogenase E2 protein] N6-lipoyl-L-lysine ⇌ a [pyruvate dehydrogenase E2 protein] N6-dihydrolipoyl-L-lysine + NAD(+) in the intracellular. MNXR24110_i (EC 1.8.1.4), no gene assigned.
- CoA + a [pyruvate dehydrogenase E2 protein] N6-S-acetyldihydrolipoyl-L-lysine ⇌ a [pyruvate dehydrogenase E2 protein] N6-dihydrolipoyl-L-lysine + acetyl-CoA(4-) in the intracellular. MNXR24111_i (EC 2.3.1.12), no gene assigned.
- H2O + acetyl-CoA(4-) + acetoacetyl-CoA ⇌ H(+) + CoA + (3S)-3-hydroxy-3-methylglutaryl-CoA(5-) in the intracellular. MNXR61984_i (EC 2.3.3.10), encoded by MetaCyc_GHS5_1786_MONOMER.
- 3 H(+) + acetyl-CoA(4-) + 3-hydroxyadipyl-CoA ⇌ CoA + 2-[(1R,6S)-1,6-dihydroxycyclohexa-2,4-dien-1-yl]acetyl-coA + 2 H2O in the intracellular. MNXR55229_i, encoded by MetaCyc_GHS5_419_MONOMER or MetaCyc_GHS5_960_MONOMER or MetaCyc_GHS5_1679_MONOMER or MetaCyc_GHS5_2348_MONOMER or MetaCyc_GHS5_3005_MONOMER.
- CoA + a [methyl-Co(III) corrinoid Fe-S protein] + carbon monoxide ⇌ acetyl-CoA(4-) + a [Co(I) corrinoid Fe-S protein] in the intracellular. MNXR61853_i (EC 2.3.1.169), no gene assigned.
- 5-methyltetrahydrofolate(2-) + a [Co(I) corrinoid Fe-S protein] ⇌ (6S)-5,6,7,8-tetrahydrofolate + a [methyl-Co(III) corrinoid Fe-S protein] in the intracellular. MNXR20546_i (EC 2.1.1.258), no gene assigned.
- acetyl-CoA(4-) + MNXM94345_i ⇌ an acetylated histone + CoA in the intracellular. MNXR61978_i (EC 2.3.1.48), encoded by MetaCyc_GHS5_1875_MONOMER.
- H(+) + NADH(2-) + an [apo BCAA dehydrogenase E2 protein] N6-lipoyl-L-lysine ⇌ an [apo BCAA dehydrogenase E2 protein] N6-dihydrolipoyl-L-lysine + NAD(+) in the intracellular. MNXR22918_i (EC 1.8.1.4), no gene assigned.
- pyruvate + 2-Hydroxyethyl-ThPP ⇌ H(+) + 2-acetyllactate + Thiamine diphosphate in the intracellular. 2-Acetolactate pyruvate-lyase (carboxylating) (EC 2.2.1.6), encoded by LD85_0417 or LD85_1761 or LD85_2417.
- D-threo-isocitrate(3-) + NADP(+) ⇌ CO(2) + 2-oxoglutarate + NADPH in the intracellular. MNXR3069_i (EC 1.1.1.42), encoded by MetaCyc_GHS5_3128_MONOMER.
- CO(2) + 2 reduced ferredoxin + succinyl-CoA ⇌ CoA + 2 oxidized ferredoxin + 2-oxoglutarate in the intracellular. MNXR61480_i (EC 1.2.7.3), no gene assigned.
- H(+) + CO(2) + reduced ferredoxin ⇌ oxidized ferredoxin + H2O + carbon monoxide in the intracellular. MNXR57132_i (EC 1.2.7.4), encoded by MetaCyc_GHS5_226_MONOMER or MetaCyc_GHS5_227_MONOMER or MetaCyc_GHS5_319_MONOMER or MetaCyc_GHS5_385_MONOMER.